One subsystem of GCF_009874155.1 (pascalaldo/bigg_models_data), a genome-scale metabolic model of an organism or community that the file does not name: 18 reactions and 21 genes.
The model file names no subsystems; reactions are grouped by the subsystem or pathway that their identifiers have in BiGG, VMH, KEGG or MetaCyc, so a group may be only a fragment of its pathway.

1. D-alanine-D-alanine ligase (reversible), EC 6.3.2.4
   2 D-Alanine + ATP <-> ADP + D-Alanyl-D-alanine + H+ + Phosphate  (cytosol)
   Genes: CLOINNGCF_009874155_02550 or CLOINNGCF_009874155_21705
   Rhea 11224, 11225; KEGG R01150; MetaNetX MNXR95678

2. UDP-N-acetylmuramoyl-L-alanyl-D-glutamyl-meso-2,6-diaminopimeloyl-D-alanyl-D-alanine synthetase, EC 6.3.2.10
   D-Alanyl-D-alanine + ATP + UDP-N-acetylmuramoyl-L-alanyl-D-gamma-glutamyl-meso-2,6-diaminopimelate -> ADP + H+ + Phosphate + UDP-N-acetylmuramoyl-L-alanyl-D-glutamyl-meso-2,6-diaminopimeloyl-D-alanyl-D-alanine  (cytosol)
   Genes: CLOINNGCF_009874155_02545 or CLOINNGCF_009874155_06520
   MetaNetX MNXR105094

3. Phospho-N-acetylmuramoyl-pentapeptide-transferase (meso-2,6-diaminopimelate), EC 2.7.8.13
   Undecaprenyl phosphate + UDP-N-acetylmuramoyl-L-alanyl-D-glutamyl-meso-2,6-diaminopimeloyl-D-alanyl-D-alanine -> Undecaprenyl-diphospho-N-acetylmuramoyl-L-alanyl-D-glutamyl-meso-2,6-diaminopimeloyl-D-alanyl-D-alanine + UMP  (cytosol)
   Genes: CLOINNGCF_009874155_11360
   MetaNetX MNXR102373

4. UDP-N-acetylglucosamine-N-acetylmuramyl-(pentapeptide)pyrophosphoryl-undecaprenol N-acetylglucosamine transferase, EC 2.4.1.227
   UDP-N-acetyl-D-glucosamine + Undecaprenyl-diphospho-N-acetylmuramoyl-L-alanyl-D-glutamyl-meso-2,6-diaminopimeloyl-D-alanyl-D-alanine -> H+ + Undecaprenyl-diphospho-N-acetylmuramoyl-(N-acetylglucosamine)-L-ala-D-glu-meso-2,6-diaminopimeloyl-D-ala-D-ala + UDP  (cytosol)
   Genes: CLOINNGCF_009874155_09200
   Rhea 31227, 31228; KEGG R05032, R06174; MetaNetX MNXR139325

5. Fatty-acid-CoA thioesterase (tetradecanoate), EC 3.1.2.2
   H2O + Tetradecanoyl-CoA (n-C14:0CoA) -> CoA + H+ + Tetradecanoate (n-C14:0)  (cytosol)
   MetaNetX MNXR99129

6. Glucosamine-1-phosphate N-acetyltransferase, EC 2.3.1.157, 2.3.1.4
   Acetyl-CoA + D-Glucosamine 1-phosphate -> N-Acetyl-D-glucosamine 1-phosphate + CoA + H+  (cytosol)
   Genes: CLOINNGCF_009874155_12270 or CLOINNGCF_009874155_19250
   MetaNetX MNXR99841

7. UDP-N-acetylglucosamine diphosphorylase, EC 2.7.7.23
   N-Acetyl-D-glucosamine 1-phosphate + H+ + UTP -> Diphosphate + UDP-N-acetyl-D-glucosamine  (cytosol)
   Genes: CLOINNGCF_009874155_12270 or CLOINNGCF_009874155_19250
   MetaNetX MNXR105033

8. UDP-N-acetylglucosamine 1-carboxyvinyltransferase, EC 2.5.1.7
   Phosphoenolpyruvate + UDP-N-acetyl-D-glucosamine -> Phosphate + UDP-N-acetyl-3-O-(1-carboxyvinyl)-D-glucosamine  (cytosol)
   Genes: CLOINNGCF_009874155_17195
   Rhea 18681, 18682; KEGG R00660; MetaNetX MNXR105032

9. UDP-N-acetylenolpyruvoylglucosamine reductase, EC 1.3.1.98
   H+ + NADPH + UDP-N-acetyl-3-O-(1-carboxyvinyl)-D-glucosamine -> NADP+ + UDP-N-acetylmuramate  (cytosol)
   Genes: CLOINNGCF_009874155_09195 or CLOINNGCF_009874155_21915
   Rhea 12248, 12249; KEGG R03192; MetaNetX MNXR141027

10. UDP-N-acetylmuramoyl-L-alanine synthetase, EC 6.3.2.8
   L-Alanine + ATP + UDP-N-acetylmuramate -> ADP + H+ + Phosphate + UDP-N-acetylmuramoyl-L-alanine  (cytosol)
   Genes: CLOINNGCF_009874155_05055
   Rhea 23372, 23373; KEGG R03193; MetaNetX MNXR141024

11. UDP-N-acetylmuramoyl-L-alanyl-D-glutamate synthetase, EC 6.3.2.9
   ATP + D-Glutamate + UDP-N-acetylmuramoyl-L-alanine -> ADP + H+ + Phosphate + UDP-N-acetylmuramoyl-L-alanyl-D-glutamate  (cytosol)
   Genes: CLOINNGCF_009874155_11355
   Rhea 16429, 16430; KEGG R02783; MetaNetX MNXR105038

12. UDP-N-acetylmuramoyl-L-alanyl-D-glutamyl-meso-2,6-diaminopimelate synthetase, EC 6.3.2.13
   Meso-2,6-Diaminoheptanedioate + ATP + UDP-N-acetylmuramoyl-L-alanyl-D-glutamate -> ADP + H+ + Phosphate + UDP-N-acetylmuramoyl-L-alanyl-D-gamma-glutamyl-meso-2,6-diaminopimelate  (cytosol)
   Genes: CLOINNGCF_009874155_00095
   MetaNetX MNXR105013

13. UTP-glucose-1-phosphate uridylyltransferase (irreversible), EC 2.7.7.64, 2.7.7.9
   D-Glucose 1-phosphate + H+ + UTP -> Diphosphate + UDPglucose  (cytosol)
   Genes: CLOINNGCF_009874155_19250
   Rhea 19889, 19890; KEGG R00289; MetaNetX MNXR143121

14. Glutamine-fructose-6-phosphate transaminase, EC 2.6.1.16
   D-Fructose 6-phosphate + L-Glutamine -> D-Glucosamine 6-phosphate + L-Glutamate  (cytosol)
   Genes: CLOINNGCF_009874155_01535 or CLOINNGCF_009874155_09540 or CLOINNGCF_009874155_17665
   MetaNetX MNXR100107

15. Phosphoglucosamine mutase, EC 5.4.2.10
   D-Glucosamine 1-phosphate <-> D-Glucosamine 6-phosphate  (cytosol)
   Genes: CLOINNGCF_009874155_21420
   Rhea 23424, 23425; KEGG R02060; MetaNetX MNXR102526

16. Glutamate racemase, EC 5.1.1.3
   D-Glutamate <-> L-Glutamate  (cytosol)
   Genes: CLOINNGCF_009874155_13960
   Rhea 12813, 12814; KEGG R00260; MetaNetX MNXR100288

17. Myo-inositol 1-phosphatase, EC 3.1.3.25
   H2O + 1D-myo-Inositol 1-phosphate -> Myo-Inositol + Phosphate  (cytosol)
   Genes: CLOINNGCF_009874155_08910
   Rhea 27670, 27671; KEGG R01185; MetaNetX MNXR101570

18. Undecaprenyl-diphosphatase
   H2O + Undecaprenyl diphosphate -> H+ + Phosphate + Undecaprenyl phosphate  (cytosol)
   Genes: CLOINNGCF_009874155_11350
   Rhea 17069, 17070; MetaNetX MNXR105042

Subsystem: Cell Envelope Biosynthesis